AGORA2 Escherichia coli MS 145 7: Urea cycle
Organism: Escherichia coli MS 145 7
9 reactions and 21 genes.

- Acetyl-CoA + L-glutamate => N-acetyl-L-glutamate(2-) + CoA + H+ in the cytosol. N-acetylglutamate synthase (EC 2.3.1.1), encoded by 679204.3.1020_1.peg.
- N(2)-acetyl-L-ornithine + H2O <=> Acetate + Ornithine in the cytosol. Acetylornithine deacetylase, reversible (EC 3.5.1.14, 3.5.1.16), encoded by 679204.3.1763_8.peg or 679204.3.2257_14.peg or 679204.3.4001_14.peg or 679204.3.677_10.peg.
- L-arginine + Glycine <=> guanidinoacetic acid + Ornithine in the cytosol. Glycine Amidinotransferase, Cytosolic (EC 2.1.4.1), encoded by HMPREF9348_RS05175 or HMPREF9348_RS02590 or HMPREF9348_RS12865 or WP_000130189.1 or HMPREF9348_RS17005.
- Carbamoyl phosphate + Ornithine <=> L-citrulline + H+ + phosphate in the cytosol. ornithine carbamoyltransferase (EC 2.1.3.3), encoded by 679204.3.42_21.peg.
- H+ + Ornithine => CO2 + Putrescine in the cytosol. Ornithine Decarboxylase (EC 4.1.1.17), encoded by (HMPREF9348_RS12795 or WP_000839764.1 or HMPREF9348_RS18960 or WP_001297242.1) or (WP_000270043.1 or WP_001120711.1 or HMPREF9348_RS19705).
- S-Adenosylmethioninamine + Putrescine => 5-Methylthioadenosine + H+ + Spermidine in the cytosol. Spermidine Synthase (EC 2.5.1.16), encoded by HMPREF9348_RS09840.
- 2-acetamido-5-oxopentanoate + NADP+ + phosphate <=> N-acetyl-L-gamma-glutamyl phosphate(3-) + H+ + NADPH in the cytosol. N-acetyl-g-glutamyl-phosphate reductase (EC 1.2.1.38), encoded by 679204.3.4232.peg.
- L-Glutamate 5-semialdehyde => 1-Pyrroline-5-carboxylate + H2O + H+ in the cytosol. L-Glutamate 5-Semialdehyde Dehydratase (Spontaneous), no gene assigned.
- L-glutamine + Pyruvate => 2-oxoglutaramate + L-alanine in the cytosol. L-Glutamine:Pyruvate Aminotransferase (EC 2.6.1.15), encoded by WP_000069228.1.